208480.4 (emmamglass/ProbioticsAndWomensHealth): genome-scale metabolic model of Bowdeniella nasicola
File 208480.4.sbml in the GitHub repository emmamglass/ProbioticsAndWomensHealth.

The model has 1080 reactions, 1183 metabolites and 841 genes. Metabolites by compartment: cytosol 1138, extracellular 45.
The model file names no subsystems; reactions are grouped by the subsystem or pathway that their identifiers have in BiGG, VMH, KEGG or MetaCyc, so a group may be only a fragment of its pathway.

Subsystems (reactions, genes):
- Reactions with no subsystem: 94, 107
- Purine metabolism: 81, 87
- Pyrimidine metabolism: 49, 58
- Exchange and demand reactions: 46, 0
- Transport: 39, 0
- Fatty acid biosynthesis: 32, 12
- Glycolysis / Gluconeogenesis: 29, 50
- Phenylalanine metabolism: 25, 30
- Cysteine and methionine metabolism: 24, 30
- Glycine, serine and threonine metabolism: 24, 29
- Pentose phosphate pathway: 22, 30
- Arginine and proline metabolism: 22, 31
- Porphyrin and chlorophyll metabolism: 21, 27
- Metabolism of xenobiotics by cytochrome P450: 20, 3
- Galactose metabolism: 19, 18
- Alanine, aspartate and glutamate metabolism: 19, 18
- Ubiquinone and other terpenoid-quinone biosynthesis: 19, 20
- Amino sugar and nucleotide sugar metabolism: 18, 24
- Phenylalanine, tyrosine and tryptophan biosynthesis: 17, 20
- Valine, leucine and isoleucine biosynthesis: 16, 8
- Valine, leucine and isoleucine degradation: 15, 11
- Nicotinate and nicotinamide metabolism: 15, 22
- Histidine metabolism: 15, 17
- One carbon pool by folate: 15, 12
- Terpenoid backbone biosynthesis: 14, 11
- Starch and sucrose metabolism: 13, 23
- Pantothenate and CoA biosynthesis: 13, 12
- Folate biosynthesis: 13, 17
- Vitamin B6 metabolism: 12, 9
- Citrate cycle (TCA cycle): 12, 17
- Lysine biosynthesis: 11, 17
- Biosynthesis of unsaturated fatty acids: 11, 3
- Glycerophospholipid metabolism: 11, 18
- Fructose and mannose metabolism: 10, 12
- Pyruvate metabolism: 9, 17
- Drug metabolism - other enzymes: 9, 12
- Glutathione metabolism: 9, 8
- Peptidoglycan biosynthesis: 8, 8
- Thiamine metabolism: 8, 9
- Glycerolipid metabolism: 8, 11
- Pentose and glucuronate interconversions: 8, 8
- Fatty acid elongation: 8, 2
- Chlorocyclohexane and chlorobenzene degradation: 7, 4
- Inositol phosphate metabolism: 7, 12
- Propanoate metabolism: 7, 8
- Streptomycin biosynthesis: 6, 18
- Biotin metabolism: 6, 8
- Methane metabolism: 6, 6
- Glyoxylate and dicarboxylate metabolism: 6, 17
- Sphingolipid metabolism: 6, 12
- beta-Alanine metabolism: 6, 5
- Glucosinolate biosynthesis: 6, 1
- Selenocompound metabolism: 5, 17
- Benzoate degradation: 5, 6
- Limonene and pinene degradation: 5, 3
- Tryptophan metabolism: 5, 7
- Nitrogen metabolism: 4, 7
- Butanoate metabolism: 4, 5
- Riboflavin metabolism: 4, 6
- Sulfur metabolism: 4, 7
- Tyrosine metabolism: 4, 4
- Arachidonic acid metabolism: 4, 1
- Dioxin degradation: 4, 1
- Cyanoamino acid metabolism: 3, 8
- Taurine and hypotaurine metabolism: 3, 3
- phytyl diphosphate biosynthesis: 3, 1
- Toluene degradation: 3, 3
- D-Glutamine and D-glutamate metabolism: 3, 4
- Fatty Acid Degradation: 3, 3
- Lysine degradation: 3, 2
- Aminobenzoate degradation: 3, 6
- Lipoic acid metabolism: 3, 2
- Chloroalkane and chloroalkene degradation: 3, 4
- molybdenum cofactor biosynthesis: 2, 7
- Phenylpropanoid biosynthesis: 2, 8
- Fluorobenzoate degradation: 2, 2
- D-Alanine metabolism: 2, 4
- Carbon fixation in photosynthetic organisms: 2, 3
- Styrene degradation: 2, 4
- Xylene degradation: 2, 1
- Aminoacyl-tRNA biosynthesis: 2, 3
- Penicillin and cephalosporin biosynthesis: 2, 2
- Lipopolysaccharide biosynthesis: 2, 2
- capsaicin biosynthesis: 2, 0
- Glycosphingolipid biosynthesis - ganglio series: 1, 4
- methanol oxidation to carbon dioxide: 1, 3
- Carbon fixation pathways in prokaryotes: 1, 1
- N-Glycan biosynthesis: 1, 3
- pyruvate fermentation to acetate and lactate I: 1, 13
- superpathway of (Kdo)2-lipid A biosynthesis: 1, 1
- glycerol degradation V: 1, 7
- enterobacterial common antigen biosynthesis: 1, 3
- superpathway of cytosolic glycolysis (plants), pyruvate dehydrogenase and TCA cycle: 1, 6
- C5-Branched dibasic acid metabolism: 1, 2
- cyanate degradation: 1, 1
- Biosynthesis of type II polyketide products: 1, 1
- Butirosin and neomycin biosynthesis: 1, 2
- Drug metabolism - cytochrome P450: 1, 2
- Steroid hormone biosynthesis: 1, 4
- lactose degradation II: 1, 2
- Biosynthesis of ansamycins: 1, 2
- beta-alanine biosynthesis II: 1, 3
- Steroid degradation: 1, 1
- Caprolactam degradation: 1, 1
- unsaturated, even numbered fatty acid beta-oxidation: 1, 1
- superpathway of seleno-compound metabolism: 1, 2
- fatty acid beta-oxidation II (peroxisome): 1, 1
- citrate lyase activation: 1, 1
- DDT degradation: 1, 1
- poly(ribitol phosphate) wall teichoic acid biosynthesis I (B. subtilis): 1, 0
- rubber biosynthesis: 1, 0
- Monoterpenoid biosynthesis: 1, 0
- iron reduction and absorption: 1, 0
- L-lysine biosynthesis I: 1, 0
- mevalonate pathway II (archaea): 1, 0
- L-leucine degradation I: 1, 0
- nitrogen fixation II (flavodoxin): 1, 0
- nitrite-dependent anaerobic methane oxidation: 1, 0

Biomass reaction Biomass Reaction: 0.4 Protein biosynthesis + 0.15 RNA transcription + 0.05 DNA replication + 0.05 Lipid + 0.2 Cell Wall polymer + 0.2 Cofactor Pool + 20 H2O + 20 ATP => Biomass + 20 ADP + 20 Phosphate